Transport, extracellular in Gordonia rubripertincta NBRC 101908 (part 1 of 2)
Subsystem of AGORA 1.03 Gordonia rubripertincta NBRC 101908, a genome-scale metabolic model of Gordonia rubripertincta NBRC 101908. It holds 180 reactions and 102 genes.

1. 1,2 diacylglycerol transport (extracellular to cytoplasm, n-C18:0)
   1,2-Diacyl-sn-glycerol (dioctadecanoyl, n-C18:0) [extracellular space] -> 1,2-Diacyl-sn-glycerol (dioctadecanoyl, n-C18:0) [cytosol]

2. 2-Demethylmenaquinone 8 uptake via ABC transporter
   2-Demethylmenaquinone 8 [extracellular space] + ATP [cytosol] + H2O [cytosol] -> 2-Demethylmenaquinone 8 [cytosol] + ADP [cytosol] + H+ [cytosol] + phosphate [cytosol]

3. 2-Oxobutanoate transport via proton symport, reversible
   2-Oxobutanoate [extracellular space] + H+ [extracellular space] <-> 2-Oxobutanoate [cytosol] + H+ [cytosol]

4. 3-Hydroxyphenylacetate transport in via proton symport reversible
   3-Hydroxyphenylacetate [extracellular space] + H+ [extracellular space] <-> 3-Hydroxyphenylacetate [cytosol] + H+ [cytosol]

5. (3,4-dihydroxyphenyl)acetate transport in via proton symport reversible
   (3,4-dihydroxyphenyl)acetate [extracellular space] + H+ [extracellular space] <-> (3,4-dihydroxyphenyl)acetate [cytosol] + H+ [cytosol]

6. L-Dopa transport in via proton symport
   L-dopa [extracellular space] + H+ [extracellular space] -> L-dopa [cytosol] + H+ [cytosol]

7. 3-Methyl-2-oxopentanoate transport via proton symport reversible
   3-methyl-2-oxopentanoate [extracellular space] + H+ [extracellular space] <-> 3-methyl-2-oxopentanoate [cytosol] + H+ [cytosol]

8. 4-aminobenzoic acid transport via proton symport
   4-Aminobenzoate [extracellular space] + H+ [extracellular space] -> 4-Aminobenzoate [cytosol] + H+ [cytosol]

9. 4-Hydroxybenzoate transport via proton symport
   4-hydroxybenzoate [extracellular space] + H+ [extracellular space] <-> 4-hydroxybenzoate [cytosol] + H+ [cytosol]

10. L-Dopa transport in via proton symport
   5-hydroxy-L-tryptophan [extracellular space] + H+ [extracellular space] -> 5-hydroxy-L-tryptophan [cytosol] + H+ [cytosol]

11. Acetaldehyde Reversible Transport
   acetaldehyde [extracellular space] <-> acetaldehyde [cytosol]

12. N-Acetyl-D-glucosamine transport via PEP:Pyr PTS
   N-acetyl-D-glucosamine [extracellular space] + Phosphoenolpyruvate [cytosol] -> N-acetyl-D-glucosamine 6-phosphate(2-) [cytosol] + pyruvate [cytosol]
   Genes: g.23931.CDS.1194 and g.23931.CDS.1593 and unknown genes

13. Acetate Reversible Transport via Proton Symport
   acetate [extracellular space] + H+ [extracellular space] <-> acetate [cytosol] + H+ [cytosol]

14. L-alanyl-L-aspartate transport via ABC system
   L-alanyl-L-aspartate [extracellular space] + ATP [cytosol] + H2O [cytosol] -> ADP [cytosol] + L-alanyl-L-aspartate [cytosol] + H+ [cytosol] + phosphate [cytosol]
   Genes: g.23931.CDS.3094 or (g.23931.CDS.642 or g.23931.CDS.2116) or g.23931.CDS.3834 or (g.23931.CDS.3219 or g.23931.CDS.782 or g.23931.CDS.2981)

15. L-alanyl-L-glutamine transport via ABC system
   L-alanyl-L-glutamine [extracellular space] + ATP [cytosol] + H2O [cytosol] -> ADP [cytosol] + L-alanyl-L-glutamine [cytosol] + H+ [cytosol] + phosphate [cytosol]
   Genes: g.23931.CDS.3094 or (g.23931.CDS.2116 or g.23931.CDS.642) or g.23931.CDS.3834 or (g.23931.CDS.3219 or g.23931.CDS.782 or g.23931.CDS.2981)

16. L-alanyl-L-glutamate transport via ABC system
   L-alanyl-L-glutamate [extracellular space] + ATP [cytosol] + H2O [cytosol] -> ADP [cytosol] + L-alanyl-L-glutamate [cytosol] + H+ [cytosol] + phosphate [cytosol]
   Genes: g.23931.CDS.3094 or (g.23931.CDS.642 or g.23931.CDS.2116) or g.23931.CDS.3834 or (g.23931.CDS.2981 or g.23931.CDS.3219 or g.23931.CDS.782)

17. L-alanylglycine transport via ABC system
   L-alanylglycine [extracellular space] + ATP [cytosol] + H2O [cytosol] -> ADP [cytosol] + L-alanylglycine [cytosol] + H+ [cytosol] + phosphate [cytosol]
   Genes: g.23931.CDS.3094 or (g.23931.CDS.642 or g.23931.CDS.2116) or g.23931.CDS.3834 or (g.23931.CDS.782 or g.23931.CDS.3219 or g.23931.CDS.2981)

18. L-alanyl-L-histidine transport via ABC system
   L-alanyl-L-histidine [extracellular space] + ATP [cytosol] + H2O [cytosol] -> ADP [cytosol] + L-alanyl-L-histidine [cytosol] + H+ [cytosol] + phosphate [cytosol]
   Genes: g.23931.CDS.3094 or (g.23931.CDS.2116 or g.23931.CDS.642) or g.23931.CDS.3834 or (g.23931.CDS.3219 or g.23931.CDS.782 or g.23931.CDS.2981)

19. L-alanyl-L-leucine transport via ABC system
   L-alanyl-L-leucine [extracellular space] + ATP [cytosol] + H2O [cytosol] -> ADP [cytosol] + L-alanyl-L-leucine [cytosol] + H+ [cytosol] + phosphate [cytosol]
   Genes: g.23931.CDS.3094 or (g.23931.CDS.642 or g.23931.CDS.2116) or g.23931.CDS.3834 or (g.23931.CDS.3219 or g.23931.CDS.782 or g.23931.CDS.2981)

20. L-alanyl-L-threonine transport via ABC system
   L-alanyl-L-threonine [extracellular space] + ATP [cytosol] + H2O [cytosol] -> ADP [cytosol] + L-alanyl-L-threonine [cytosol] + H+ [cytosol] + phosphate [cytosol]
   Genes: g.23931.CDS.3094 or (g.23931.CDS.2116 or g.23931.CDS.642) or g.23931.CDS.3834 or (g.23931.CDS.2981 or g.23931.CDS.3219 or g.23931.CDS.782)

21. Alanine-Sodium symporter
   L-alanine [extracellular space] + Sodium [extracellular space] <-> L-alanine [cytosol] + Sodium [cytosol]
   Genes: g.23931.CDS.736

22. Allatoin transport in via proton symport
   Allantoin [extracellular space] + H+ [extracellular space] <-> Allantoin [cytosol] + H+ [cytosol]
   Genes: g.23931.CDS.2172

23. arbutin transport via PEP:Pyr PTS
   Arbutin [extracellular space] + Phosphoenolpyruvate [cytosol] -> Arbutin 6-phosphate [cytosol] + pyruvate [cytosol]
   Genes: unknown genes and g.23931.CDS.1593 and g.23931.CDS.1194 and unknown gene

24. L-arganine reversible transport via proton symport
   L-argininium(1+) [extracellular space] + H+ [extracellular space] <-> L-argininium(1+) [cytosol] + H+ [cytosol]

25. L-asparagine reversible transport via proton symport
   L-asparagine [extracellular space] + H+ [extracellular space] <-> L-asparagine [cytosol] + H+ [cytosol]

26. arsenite transport via diffusion
   arsenite [extracellular space] <-> arsenite [cytosol]
   Genes: g.23931.CDS.424

27. Arsenate transport via permease
   arsenate [extracellular space] <-> arsenate [cytosol]
   Genes: g.23931.CDS.424

28. L-aspartate reversible transport via proton symport
   L-aspartate(1-) [extracellular space] + H+ [extracellular space] <-> L-aspartate(1-) [cytosol] + H+ [cytosol]

29. Biotin transport via ABC system
   ATP [cytosol] + Biotin [extracellular space] + H2O [cytosol] -> ADP [cytosol] + Biotin [cytosol] + H+ [cytosol] + phosphate [cytosol]
   Genes: g.23931.CDS.1908

30. butanesulfonate transport via ABC system
   ATP [cytosol] + butanesulfonate [extracellular space] + H2O [cytosol] -> ADP [cytosol] + butanesulfonate [cytosol] + H+ [cytosol] + phosphate [cytosol]
   Genes: g.23931.CDS.1713 and unknown gene and g.23931.CDS.1773

31. Calcium transport via proton antiport, irreversible
   calcium(2+) [extracellular space] + H+ [cytosol] -> calcium(2+) [cytosol] + H+ [extracellular space]
   Genes: unknown gene

32. cadmium transport out via ABC system, EC 3.6.3.3, 3.6.3.46
   ATP [cytosol] + Cadmium [cytosol] + H2O [cytosol] -> ADP [cytosol] + Cadmium [extracellular space] + H+ [cytosol] + phosphate [cytosol]
   Genes: g.23931.CDS.860 or g.23931.CDS.883 or g.23931.CDS.2851 or g.23931.CDS.3503 or g.23931.CDS.3596 or g.23931.CDS.3525 or g.23931.CDS.878 or g.23931.CDS.959 or g.23931.CDS.1341 or g.23931.CDS.316 or g.23931.CDS.1806

33. cadmium transport out via antiport, reversible
   Cadmium [cytosol] + H+ [extracellular space] + potassium [extracellular space] <-> Cadmium [extracellular space] + H+ [cytosol] + potassium [cytosol]
   Genes: g.23931.CDS.3386 or g.23931.CDS.2793 or g.23931.CDS.3479

34. potassium transport via uniport reversible (facilitated diffusion)
   potassium [extracellular space] <-> potassium [cytosol]
   Genes: g.23931.CDS.3104 or g.23931.CDS.2288

35. potassium proton antiporter irreversible
   H+ [extracellular space] + potassium [cytosol] -> H+ [cytosol] + potassium [extracellular space]
   Genes: g.23931.CDS.1547 or g.23931.CDS.1997

36. H+/K+ Gastric/Non-Gastric P-ATPase And ABC ATPase, EC 3.6.3.10, 3.6.3.12
   ATP [cytosol] + H2O [cytosol] + potassium [extracellular space] -> ADP [cytosol] + H+ [extracellular space] + potassium [cytosol] + phosphate [cytosol]
   Genes: g.23931.CDS.2166 or g.23931.CDS.2912 or g.23931.CDS.2226

37. Zinc transport out via antiport
   H+ [extracellular space] + potassium [extracellular space] + Zinc [cytosol] <-> H+ [cytosol] + potassium [cytosol] + Zinc [extracellular space]
   Genes: g.23931.CDS.3386 or g.23931.CDS.3479 or g.23931.CDS.2793

38. zinc transport via ABC system, EC 3.6.3.5
   ATP [cytosol] + H2O [cytosol] + Zinc [extracellular space] -> ADP [cytosol] + H+ [cytosol] + phosphate [cytosol] + Zinc [cytosol]
   Genes: unknown gene and g.23931.CDS.321 and g.23931.CDS.588

39. L-cysteinylglycine transport via ABC system
   ATP [cytosol] + L-cysteinylglycine [extracellular space] + H2O [cytosol] -> ADP [cytosol] + L-cysteinylglycine [cytosol] + H+ [cytosol] + phosphate [cytosol]
   Genes: g.23931.CDS.3094 or (g.23931.CDS.642 or g.23931.CDS.2116) or g.23931.CDS.3834 or (g.23931.CDS.2981 or g.23931.CDS.782 or g.23931.CDS.3219)

40. choline transport via proton symport, reversible
   Choline [extracellular space] + H+ [extracellular space] <-> Choline [cytosol] + H+ [cytosol]
   Genes: g.23931.CDS.4432 or g.23931.CDS.975

41. chorismate transport in/out via proton symport
   chorismate [extracellular space] + H+ [extracellular space] <-> chorismate [cytosol] + H+ [cytosol]

42. CO2 Transporter via Diffusion
   CO2 [extracellular space] <-> CO2 [cytosol]
   Genes: unknown gene

43. cobalt transport in/out via permease (no H+)
   Co2+ [cytosol] <-> Co2+ [extracellular space]
   Genes: g.23931.CDS.2785 or g.23931.CDS.2923 or g.23931.CDS.1420

44. cytosine transport inout via proton symporter
   cytosine [extracellular space] + H+ [extracellular space] <-> cytosine [cytosol] + H+ [cytosol]
   Genes: g.23931.CDS.2172

45. L-cysteine reversible transport via proton symport
   L-cysteine [extracellular space] + H+ [extracellular space] <-> L-cysteine [cytosol] + H+ [cytosol]

46. Cytidine Transport in via Proton Symport, Reversible
   Cytidine [extracellular space] + H+ [extracellular space] <-> Cytidine [cytosol] + H+ [cytosol]

47. deoxyadenosine transport in via proton symport reversible
   2-deoxyadenosine [extracellular space] + H+ [extracellular space] <-> 2-deoxyadenosine [cytosol] + H+ [cytosol]

48. D-Alanine Transport via Proton Symport
   D-alanine [extracellular space] + H+ [extracellular space] <-> D-alanine [cytosol] + H+ [cytosol]
   Genes: g.23931.CDS.2650 or (g.23931.CDS.2650 and unknown gene)

49. M-diaminopimelic acid ABC transport
   meso-2,6-Diaminoheptanedioate [extracellular space] + ATP [cytosol] + H2O [cytosol] -> meso-2,6-Diaminoheptanedioate [cytosol] + ADP [cytosol] + H+ [cytosol] + phosphate [cytosol]
   Genes: unknown gene

50. deoxycytidine transport in via proton symport reversible
   Deoxycytidine [extracellular space] + H+ [extracellular space] <-> Deoxycytidine [cytosol] + H+ [cytosol]

51. 2,3-dihydroxicinnamic acid transport in via proton symport reversible
   2,3-dihydroxicinnamic acid [extracellular space] + H+ [extracellular space] <-> 2,3-dihydroxicinnamic acid [cytosol] + H+ [cytosol]

52. 3-(2,3-Dihydroxyphenyl)propanoate transport in via proton symport reversible
   3-(2,3-Dihydroxyphenyl)propanoate [extracellular space] + H+ [extracellular space] <-> 3-(2,3-Dihydroxyphenyl)propanoate [cytosol] + H+ [cytosol]

53. Dopamine transport out via proton symport
   dopaminium(1+) [cytosol] + H+ [cytosol] -> dopaminium(1+) [extracellular space] + H+ [extracellular space]

54. Deoxyribose transport via ABC system
   ATP [cytosol] + 2-deoxy-D-ribose [extracellular space] + H2O [cytosol] -> ADP [cytosol] + 2-deoxy-D-ribose [cytosol] + H+ [cytosol] + phosphate [cytosol]
   Genes: unknown genes and g.23931.CDS.4292

55. d_Serine transport via proton symport
   H+ [extracellular space] + D-serine [extracellular space] <-> H+ [cytosol] + D-serine [cytosol]
   Genes: g.23931.CDS.2650

56. Ethanolamine transport in via proton symport
   etha [extracellular space] + H+ [extracellular space] -> Ethanolamine [cytosol] + H+ [cytosol]
   Genes: g.23931.CDS.3275

57. ethanesulfonate transport via ABC system
   ATP [cytosol] + ethanesulfonate [extracellular space] + H2O [cytosol] -> ADP [cytosol] + ethanesulfonate [cytosol] + H+ [cytosol] + phosphate [cytosol]
   Genes: g.23931.CDS.1713 and unknown gene and g.23931.CDS.1773

58. Ethanol Reversible Transport
   ethanol [extracellular space] <-> ethanol [cytosol]

59. iron (II) transport via ABC system
   ATP [cytosol] + Fe2+ [extracellular space] + H2O [cytosol] -> ADP [cytosol] + Fe2+ [cytosol] + H+ [cytosol] + phosphate [cytosol]

60. Fe2 NAD oxidoreductase
   2 Fe2+ + H+ + NAD+ <-> 2 Fe3+ + NADH  (cytosol)
   Genes: g.23931.CDS.3224 or g.23931.CDS.684

61. iron (III) transport via ABC system, EC 3.6.3.30
   ATP [cytosol] + Fe3+ [extracellular space] + H2O [cytosol] -> ADP [cytosol] + Fe3+ [cytosol] + H+ [cytosol] + phosphate [cytosol]
   Genes: unknown gene

62. iron III transport
   Fe3+ [extracellular space] -> Fe3+ [cytosol]
   Genes: g.23931.CDS.1248 and g.23931.CDS.1022

63. iron (III) dicitrate transport via ABC system
   ATP [cytosol] + 2 Citrate [extracellular space] + Fe3+ [extracellular space] + H2O [cytosol] -> ADP [cytosol] + 2 Citrate [cytosol] + Fe3+ [cytosol] + H+ [cytosol] + phosphate [cytosol]
   Genes: g.23931.CDS.2584

64. formate transport via diffusion
   Formate [extracellular space] <-> Formate [cytosol]

65. D-fructose transport via PEP:Pyr PTS
   D-Fructose [extracellular space] + Phosphoenolpyruvate [cytosol] -> D-Fructose 1-phosphate [cytosol] + pyruvate [cytosol]
   Genes: g.23931.CDS.1566 and g.23931.CDS.1566 and g.23931.CDS.1593 and g.23931.CDS.1194 and g.23931.CDS.1566

66. Galactitol transport via PEP:Pyr PTS
   galactitol [extracellular space] + Phosphoenolpyruvate [cytosol] -> Galactitol 1-phosphate [cytosol] + pyruvate [cytosol]
   Genes: unknown gene and g.23931.CDS.1194 and g.23931.CDS.1593 and unknown genes

67. D-glucosamine transport via PEP:Pyr PTS
   D-Glucosamine [extracellular space] + Phosphoenolpyruvate [cytosol] -> D-Glucosamine 6-phosphate [cytosol] + pyruvate [cytosol]
   Genes: g.23931.CDS.1593 and g.23931.CDS.1194

68. Glycoaldehydye reversible transport
   glycolaldehyde [extracellular space] <-> glycolaldehyde [cytosol]

69. D-glucose transport via ABC system, EC 3.6.3.17
   ATP [cytosol] + D-glucose [extracellular space] + H2O [cytosol] -> ADP [cytosol] + D-glucose [cytosol] + H+ [cytosol] + phosphate [cytosol]

70. D-glucose transport via PEP:Pyr PTS
   D-glucose [extracellular space] + Phosphoenolpyruvate [cytosol] -> D-Glucose 6-phosphate [cytosol] + pyruvate [cytosol]
   Genes: unknown gene and g.23931.CDS.1593 and g.23931.CDS.1194 and unknown genes

71. D-glucose transport in via proton symport
   D-glucose [extracellular space] + H+ [extracellular space] -> D-glucose [cytosol] + H+ [cytosol]
   Genes: g.23931.CDS.154

72. L-glutamine transport via ABC system, EC 3.6.3.21
   ATP [cytosol] + L-glutamine [extracellular space] + H2O [cytosol] -> ADP [cytosol] + L-glutamine [cytosol] + H+ [cytosol] + phosphate [cytosol]
   Genes: g.23931.CDS.187 and unknown genes

73. L-glutamine reversible transport via proton symport
   L-glutamine [extracellular space] + H+ [extracellular space] <-> L-glutamine [cytosol] + H+ [cytosol]

74. L-glutamate transport via proton symport, reversible
   L-glutamate(1-) [extracellular space] + H+ [extracellular space] <-> L-glutamate(1-) [cytosol] + H+ [cytosol]

75. Glycyl-L-asparagine transport via ABC system
   ATP [cytosol] + Glycyl-L-asparagine [extracellular space] + H2O [cytosol] -> ADP [cytosol] + Glycyl-L-asparagine [cytosol] + H+ [cytosol] + phosphate [cytosol]
   Genes: g.23931.CDS.3094 or (g.23931.CDS.642 or g.23931.CDS.2116) or g.23931.CDS.3834 or (g.23931.CDS.782 or g.23931.CDS.3219 or g.23931.CDS.2981)

76. Glycyl-L-aspartate transport via ABC system
   ATP [cytosol] + Glycyl-L-aspartate [extracellular space] + H2O [cytosol] -> ADP [cytosol] + Glycyl-L-aspartate [cytosol] + H+ [cytosol] + phosphate [cytosol]
   Genes: g.23931.CDS.3094 or (g.23931.CDS.2116 or g.23931.CDS.642) or g.23931.CDS.3834 or (g.23931.CDS.2981 or g.23931.CDS.3219 or g.23931.CDS.782)

77. Glycine betaine transport via ABC system
   ATP [cytosol] + glycine betaine [extracellular space] + H2O [cytosol] -> ADP [cytosol] + glycine betaine [cytosol] + H+ [cytosol] + phosphate [cytosol]
   Genes: g.23931.CDS.4654

78. sn-Glycerol 3-phosphate transport via ABC system, EC 3.6.3.20
   ATP [cytosol] + Glycerol 3-phosphate [extracellular space] + H2O [cytosol] -> ADP [cytosol] + Glycerol 3-phosphate [cytosol] + H+ [cytosol] + phosphate [cytosol]
   Genes: g.23931.CDS.956

79. Gly-Cys ABC transporter
   ATP [cytosol] + Gly-Cys [extracellular space] + H2O [cytosol] -> ADP [cytosol] + Gly-Cys [cytosol] + H+ [cytosol] + phosphate [cytosol]
   Genes: g.23931.CDS.3094 or (g.23931.CDS.2116 or g.23931.CDS.642) or g.23931.CDS.3834 or (g.23931.CDS.782 or g.23931.CDS.3219 or g.23931.CDS.2981)

80. Glycerol Transport via Channel
   Glycerol [cytosol] <-> Glycerol [extracellular space]

81. Glycyl-L-glutamine transport via ABC system
   ATP [cytosol] + Glycyl-L-glutamine [extracellular space] + H2O [cytosol] -> ADP [cytosol] + Glycyl-L-glutamine [cytosol] + H+ [cytosol] + phosphate [cytosol]
   Genes: g.23931.CDS.3094 or (g.23931.CDS.2116 or g.23931.CDS.642) or g.23931.CDS.3834 or (g.23931.CDS.782 or g.23931.CDS.3219 or g.23931.CDS.2981)

82. Glycyl-L-glutamate transport via ABC system
   ATP [cytosol] + Glycyl-L-glutamate [extracellular space] + H2O [cytosol] -> ADP [cytosol] + Glycyl-L-glutamate [cytosol] + H+ [cytosol] + phosphate [cytosol]
   Genes: g.23931.CDS.3094 or (g.23931.CDS.2116 or g.23931.CDS.642) or g.23931.CDS.3834 or (g.23931.CDS.782 or g.23931.CDS.3219 or g.23931.CDS.2981)

83. Transport of Glycylleucine by the Apical Pept1 Amino Acid Transporters
   Glycylleucine [extracellular space] + H+ [extracellular space] -> Glycylleucine [cytosol] + H+ [cytosol]
   Genes: g.23931.CDS.3094 or (g.23931.CDS.642 or g.23931.CDS.2116) or g.23931.CDS.3834 or (g.23931.CDS.2981 or g.23931.CDS.782 or g.23931.CDS.3219)

84. Glycyl-L-methionine transport via ABC system
   ATP [cytosol] + Glycyl-L-methionine [extracellular space] + H2O [cytosol] -> ADP [cytosol] + Glycyl-L-methionine [cytosol] + H+ [cytosol] + phosphate [cytosol]
   Genes: g.23931.CDS.3094 or (g.23931.CDS.642 or g.23931.CDS.2116) or g.23931.CDS.3834 or (g.23931.CDS.782 or g.23931.CDS.3219 or g.23931.CDS.2981)

85. Glycyl-L-phenylalanine transport via ABC system
   ATP [cytosol] + Glycylphenylalanine [extracellular space] + H2O [cytosol] -> ADP [cytosol] + Glycylphenylalanine [cytosol] + H+ [cytosol] + phosphate [cytosol]
   Genes: g.23931.CDS.3094 or (g.23931.CDS.2116 or g.23931.CDS.642) or g.23931.CDS.3834 or (g.23931.CDS.2981 or g.23931.CDS.3219 or g.23931.CDS.782)

86. Glycyl-L-proline transport via ABC system
   ATP [cytosol] + Glycylproline [extracellular space] + H2O [cytosol] -> ADP [cytosol] + Glycylproline [cytosol] + H+ [cytosol] + phosphate [cytosol]
   Genes: g.23931.CDS.3094 or (g.23931.CDS.642 or g.23931.CDS.2116) or g.23931.CDS.3834 or (g.23931.CDS.3219 or g.23931.CDS.782 or g.23931.CDS.2981)

87. Glycyl-L-tyrosine transport via ABC system
   ATP [cytosol] + Glycyl-L-tyrosine [extracellular space] + H2O [cytosol] -> ADP [cytosol] + Glycyl-L-tyrosine [cytosol] + H+ [cytosol] + phosphate [cytosol]
   Genes: g.23931.CDS.3094 or (g.23931.CDS.2116 or g.23931.CDS.642) or g.23931.CDS.3834 or (g.23931.CDS.782 or g.23931.CDS.3219 or g.23931.CDS.2981)

88. Glycine Reversible Transport via Proton Symport
   Glycine [extracellular space] + H+ [extracellular space] <-> Glycine [cytosol] + H+ [cytosol]
   Genes: g.23931.CDS.2650

89. glutathione transport
   Reduced glutathione [extracellular space] -> Reduced glutathione [cytosol]